One subsystem of BiGGr 562_61705, a genome-scale metabolic model of Escherichia coli (genome 562.61705): 4 reactions and 6 genes.
The model file names no subsystems; reactions are grouped by the subsystem or pathway that their identifiers have in BiGG, VMH, KEGG or MetaCyc, so a group may be only a fragment of its pathway.

1. glutaminase, EC 1.4.1.13, 1.4.7.1, 3.5.1.2
   L-glutamine + H2O -> L-glutamate(1-) + ammonium  (periplasm)
   Genes: FDFLGJJA_03742

2. Glutamate Decarboxylase, EC 4.1.1.15
   L-glutamate(1-) + hydron -> gamma-aminobutyric acid + CO2  (cytosol)
   Genes: FDFLGJJA_04378 or FDFLGJJA_02235

3. glutamate synthase (NADPH), EC 1.4.1.13
   2-oxoglutarate(2-) + L-glutamine + hydron + NADPH(4-) -> 2 L-glutamate(1-) + NADP(3-)  (cytosol)
   Genes: FDFLGJJA_04069 and FDFLGJJA_04068

4. glutamine synthetase, EC 6.3.1.2
   ATP(4-) + L-glutamate(1-) + ammonium -> ADP(3-) + L-glutamine + hydron + phosphate  (cytosol)
   Genes: FDFLGJJA_04759

Subsystem: Glutamate metabolism